One subsystem of AGORA 1.03 Blautia producta DSM 2950, a genome-scale metabolic model of Blautia producta DSM 2950: 15 reactions and 20 genes.

- 2 ATP + L-glutamine + H2O + Bicarbonate => 2 ADP + Carbamoyl phosphate + L-glutamate(1-) + 2 H+ + phosphate in the cytosol. Carbamoyl-Phosphate Synthase (Glutamine-Hydrolysing) (EC 6.3.5.5), encoded by g.29565.CDS.3157 and (g.29565.CDS.4050 or g.29565.CDS.3854).
- L-aspartate(1-) + Carbamoyl phosphate => N-Carbamoyl-L-aspartate + H+ + phosphate in the cytosol. aspartate carbamoyltransferase (EC 2.1.3.2), encoded by g.29565.CDS.3427 or g.29565.CDS.3651.
- (S)-dihydroorotate + H2O <=> N-Carbamoyl-L-aspartate + H+ in the cytosol. Dihydroorotase (EC 3.5.2.3), encoded by g.29565.CDS.737.
- ATP + L-glutamine + H2O + UTP => ADP + CTP + L-glutamate(1-) + 2 H+ + phosphate in the cytosol. CTP Synthase (Glutamine) (EC 6.3.4.2), encoded by g.29565.CDS.1209.
- (S)-dihydroorotate + Ubiquinone-8 => Orotate + Ubiquinol-8 in the cytosol. dihydoorotic acid dehydrogenase (quinone8), encoded by g.29565.CDS.620 and g.29565.CDS.753.
- Orotate + 5-Phospho-alpha-D-ribose 1-diphosphate => Orotidine 5-phosphate + Diphosphate in the cytosol. Orotidine-5-phosphate pyrophosphate phosphoribosyltransferase, encoded by g.29565.CDS.163.
- H+ + Orotidine 5-phosphate => CO2 + UMP in the cytosol. Orotidine-5-Phosphate Decarboxylase (EC 4.1.1.23), encoded by g.29565.CDS.639.
- (S)-dihydroorotate + Menaquinone 8 => Menaquinol 8 + Orotate in the cytosol. dihydroorotic acid (menaquinone-8), encoded by g.29565.CDS.620 and g.29565.CDS.753.
- (S)-dihydroorotate + Fumarate => Orotate + Succinate in the cytosol. Fumarate dependent DHORD (EC 1.3.98.1), no gene assigned.
- (S)-dihydroorotate + O2 => Hydrogen peroxide + Orotate in the cytosol. (S)-Dihydroorotateoxygen oxidoreductase (EC 1.3.99.11), encoded by g.29565.CDS.620 and g.29565.CDS.753.
- ATP + Uridine => ADP + H+ + UMP in the cytosol. Uridine Kinase (ATP:Uridine) (EC 2.7.1.213, 2.7.1.48), encoded by g.29565.CDS.3891.
- GTP + Uridine => GDP + H+ + UMP in the cytosol. uridine kinase (GTP:Uridine) (EC 2.7.1.48), encoded by g.29565.CDS.3891.
- ITP(3-) + Uridine => H+ + IDP(3-) + UMP in the cytosol. Urik3 (EC 2.7.1.48), encoded by g.29565.CDS.3891.
- dTTP + Uridine => dTDP + H+ + UMP in the cytosol. uridine kinase (dTTP:Uridine), no gene assigned.
- alpha-D-Ribose 5-phosphate + uracil <=> H2O + Pseudouridine 5-phosphate in the cytosol. yUMP synthetase, encoded by ((g.29565.CDS.1802 or g.29565.CDS.503) and g.29565.CDS.1361) or unknown genes and g.29565.CDS.3415 and (g.29565.CDS.2948 or g.29565.CDS.2434 or g.29565.CDS.544) and unknown gene and g.29565.CDS.3844).

Genes: g.29565.CDS.3427, g.29565.CDS.3651, g.29565.CDS.3157, g.29565.CDS.4050, g.29565.CDS.3854, g.29565.CDS.1209, g.29565.CDS.620, g.29565.CDS.753, g.29565.CDS.737, g.29565.CDS.639, g.29565.CDS.163, g.29565.CDS.3891, g.29565.CDS.1802, g.29565.CDS.503, g.29565.CDS.1361, g.29565.CDS.3415, g.29565.CDS.2948, g.29565.CDS.2434, g.29565.CDS.544, g.29565.CDS.3844

Subsystem: Pyrimidine synthesis